# 2-Oxocarboxylic acid metabolism - Candidatus Ecksteinia adelgidicola
KEGG pathway eag01210
Organism: Candidatus Ecksteinia adelgidicola (Prokaryotes > Bacteria > other Gammaproteobacteria > unclassified Gammaproteobacteria)
Projected from a reference pathway through KEGG orthologs, so not all of it need apply to this organism.
Only part of this genome's gene assignments is listed here.
Class: Pathway map

## Reactions
* 2-Oxoglutarate => Succinyl-CoA. 2-Oxoglutarate + CoA + NAD+ <=> Succinyl-CoA + CO2 + NADH + H+ (R08549, EC 1.2.1.105). Catalysed by dihydrolipoyl dehydrogenase: lpdA (F7X37_00477).
* 2-Oxoadipate => Glutaryl-CoA. 2-Oxoadipate + CoA + NAD+ <=> Glutaryl-CoA + CO2 + NADH + H+ (R01933, EC 1.2.1.-). Catalysed by dihydrolipoyl dehydrogenase: lpdA.
* Pyruvate => Acetyl-CoA. Pyruvate + CoA + NAD+ <=> Acetyl-CoA + CO2 + NADH + H+ (R00209, EC 1.2.1.104). Catalysed by pyruvate dehydrogenase E1 component: aceE (F7X37_00479); dihydrolipoyl dehydrogenase: lpdA.
* 3-Methyl-2-oxobutanoic acid => 2-Methylpropanoyl-CoA. 3-Methyl-2-oxobutanoic acid + CoA + NAD+ <=> 2-Methylpropanoyl-CoA + CO2 + NADH + H+ (R01210, EC 1.2.1.25). Catalysed by dihydrolipoyl dehydrogenase: lpdA.
* (S)-3-Methyl-2-oxopentanoic acid => (S)-2-Methylbutanoyl-CoA. (S)-3-Methyl-2-oxopentanoic acid + CoA + NAD+ <=> (S)-2-Methylbutanoyl-CoA + CO2 + NADH + H+ (R03171, EC 1.2.1.25). Catalysed by dihydrolipoyl dehydrogenase: lpdA.
* 4-Methyl-2-oxopentanoate => 3-Methylbutanoyl-CoA. 4-Methyl-2-oxopentanoate + CoA + NAD+ <=> 3-Methylbutanoyl-CoA + CO2 + NADH + H+ (R01651, EC 1.2.1.25). Catalysed by dihydrolipoyl dehydrogenase: lpdA.
